One subsystem of AGORA2 Bacillus amyloliquefaciens FZB42, a genome-scale metabolic model of Bacillus amyloliquefaciens FZB42, version 2.01: 7 reactions and 7 genes.

1. N-acetylglutamate synthase, EC 2.3.1.1
   Acetyl-CoA + L-glutamate → N-acetyl-L-glutamate(2-) + Coenzyme A + proton  (cytosol)
   Genes: 326423.5.1095_19_1.peg or 326423.5.1095_19_1.peg

2. Acetylornithine deacetylase, reversible, EC 3.5.1.14, 3.5.1.16
   N(2)-acetyl-L-ornithine + Water ⇌ Acetate + Ornithine  (cytosol)
   Genes: 326423.5.2522_14.peg or 326423.5.384_14.peg

3. ornithine carbamoyltransferase, EC 2.1.3.3
   Carbamoyl phosphate + Ornithine ⇌ L-citrulline + proton + hydrogenphosphate  (cytosol)
   Genes: 326423.5.1100_21.peg

4. N-acetyl-g-glutamyl-phosphate reductase, EC 1.2.1.38
   2-acetamido-5-oxopentanoate + Nicotinamide adenine dinucleotide phosphate + hydrogenphosphate ⇌ N-acetyl-L-gamma-glutamyl phosphate(3-) + proton + Nicotinamide adenine dinucleotide phosphate - reduced  (cytosol)
   Genes: 326423.5.1096_5.peg

5. Arginase, EC 3.5.3.1
   L-arginine + Water → Ornithine + Urea  (cytosol)
   Genes: RBAM_RS18575

6. L-Glutamate 5-Semialdehyde Dehydratase (Spontaneous)
   L-Glutamate 5-semialdehyde → 1-Pyrroline-5-carboxylate + Water + proton  (cytosol)

7. Spermidine Synthase, EC 2.5.1.16
   S-Adenosylmethioninamine + Putrescine → 5-Methylthioadenosine + proton + Spermidine  (cytosol)
   Genes: racA [RBAM_RS17285]

Genes: 326423.5.1095_19_1.peg, 326423.5.2522_14.peg, 326423.5.384_14.peg, 326423.5.1096_5.peg, RBAM_RS18575, 326423.5.1100_21.peg, racA

Subsystem: Urea cycle